GCA_900200035.1 (dienerlab/2026_strain_course): adipate biosynthesis
Organism: an organism or community that the file does not name
44 reactions and 15 genes.

reaction | equation | compartment | EC | gene rule | PMID
rxn00285_c0: Succinate:CoA ligase (ADP-forming) | ATP + CoA + Succinate <-> Phosphate + ADP + Succinyl-CoA | cytosol | 6.2.1.5 | (FZTC01000015_1_668 or FZTC01000019_1_574) and (FZTC01000015_1_669 or FZTC01000019_1_575) | -
rxn00598_c0: Succinyl-CoA:acetyl-CoA C-acyltransferase | CoA + 3-Oxoadipyl-CoA -> Acetyl-CoA + Succinyl-CoA | cytosol | 2.3.1.16, 2.3.1.9 | FZTC01000007_1_82 or FZTC01000019_1_107 or FZTC01000019_1_573 or FZTC01000022_1_259 or FZTC01000023_1_88 or FZTC01000034_1_29 | -
rxn01451_c0: (S)-3-Hydroxybutanoyl-CoA:NAD+ oxidoreductase | NAD + (S)-3-Hydroxybutyryl-CoA <-> H+ + NADH + Acetoacetyl-CoA | cytosol | 1.1.1.35 | FZTC01000007_1_83 or FZTC01000019_1_105 or FZTC01000022_1_258 | -
rxn01731_c0: Itaconate:CoA ligase (ADP-forming) | H+ + ATP + CoA + Itaconate <-> Phosphate + ADP + Itaconyl-CoA | cytosol | 6.2.1.5 | (FZTC01000015_1_668 or FZTC01000019_1_574) and (FZTC01000015_1_669 or FZTC01000019_1_575) | -
rxn02181_c0: 3-Hydroxypropionyl-CoA hydro-lyase | 3-Hydroxypropanoyl-CoA <-> H2O + Acrylyl-CoA | cytosol | 4.2.1.17 | FZTC01000007_1_83 or FZTC01000019_1_103 or FZTC01000019_1_104 or FZTC01000022_1_258 | -
rxn02888_c0: 3-Hydroxyisopentyl-CoA hydro-lyase | 3-Hydroxyisovaleryl-CoA <-> H2O + H+ + Dimethylacryloyl-CoA | cytosol | 4.2.1.17 | FZTC01000007_1_83 or FZTC01000019_1_103 or FZTC01000019_1_104 or FZTC01000022_1_258 | -
rxn02911_c0: (S)-3-Hydroxydodecanoyl-CoA hydro-lyase | (S)-3-Hydroxydodecanoyl-CoA <-> H2O + (2E)-Dodecenoyl-CoA | cytosol | 4.2.1.17 | FZTC01000007_1_83 or FZTC01000019_1_103 or FZTC01000019_1_104 or FZTC01000022_1_258 | -
rxn02934_c0: (2S,3S)-3-Hydroxy-2-methylbutanoyl-CoA hydro-liase | 2-methyl-3-hydroxy-butyryl-CoA <-> H2O + Tiglyl-CoA | cytosol | 4.2.1.17 | FZTC01000007_1_83 or FZTC01000019_1_103 or FZTC01000019_1_104 or FZTC01000022_1_258 | -
rxn13450_c0: Enoyl-CoA-hydratase-1 | H2O + H+ + Tiglyl-CoA <-> 3-Hydroxy-2-methyl-butyryl-CoA | cytosol | 4.2.1.17 | FZTC01000007_1_83 or FZTC01000019_1_103 or FZTC01000019_1_104 or FZTC01000022_1_258 | -
rxn02949_c0: (S)-3-Hydroxyisobutyryl-CoA hydro-lyase | H2O + Methacrylyl-CoA <-> (S)-3-Hydroxyisobutyryl-CoA | cytosol | 4.2.1.17 | FZTC01000007_1_83 or FZTC01000019_1_103 or FZTC01000019_1_104 or FZTC01000022_1_258 | -
rxn03239_c0: (S)-3-Hydroxyhexadecanoyl-CoA:NAD+ oxidoreductase | NAD + (S)-3-Hydroxyhexadecanoyl-CoA <-> H+ + NADH + 3-Oxopalmitoyl-CoA | cytosol | 1.1.1.35 | FZTC01000007_1_83 or FZTC01000019_1_105 or FZTC01000022_1_258 | -
rxn03240_c0: (S)-3-Hydroxyhexadecanoyl-CoA hydro-lyase | (S)-3-Hydroxyhexadecanoyl-CoA <-> H2O + (2E)-Hexadecenoyl-CoA | cytosol | 4.2.1.17 | FZTC01000007_1_83 or FZTC01000019_1_103 or FZTC01000019_1_104 or FZTC01000022_1_258 | -
rxn03242_c0: (S)-3-Hydroxydodecanoyl-CoA:NAD+ oxidoreductase | NAD + (S)-3-Hydroxydodecanoyl-CoA <-> H+ + NADH + 3-Oxododecanoyl-CoA | cytosol | 1.1.1.35 | FZTC01000007_1_83 or FZTC01000019_1_105 or FZTC01000022_1_258 | -
rxn03244_c0: (S)-Hydroxydecanoyl-CoA:NAD+ oxidoreductase | NAD + (S)-Hydroxydecanoyl-CoA <-> H+ + NADH + 3-Oxodecanoyl-CoA | cytosol | 1.1.1.35 | FZTC01000007_1_83 or FZTC01000019_1_105 or FZTC01000022_1_258 | -
rxn03245_c0: (S)-Hydroxydecanoyl-CoA hydro-lyase | (S)-Hydroxydecanoyl-CoA <-> H2O + (2E)-Decenoyl-CoA | cytosol | 4.2.1.17 | FZTC01000007_1_83 or FZTC01000019_1_103 or FZTC01000019_1_104 or FZTC01000022_1_258 | -
rxn03246_c0: (S)-Hydroxyoctanoyl-CoA:NAD+ oxidoreductase | NAD + (S)-Hydroxyoctanoyl-CoA <-> H+ + NADH + 3-Oxooctanoyl-CoA | cytosol | 1.1.1.35 | FZTC01000007_1_83 or FZTC01000019_1_105 or FZTC01000022_1_258 | -
rxn03247_c0: (S)-Hydroxyoctanoyl-CoA hydro-lyase | (S)-Hydroxyoctanoyl-CoA <-> H2O + (2E)-Octenoyl-CoA | cytosol | 4.2.1.17 | FZTC01000007_1_83 or FZTC01000019_1_103 or FZTC01000019_1_104 or FZTC01000022_1_258 | -
rxn03249_c0: (S)-Hydroxyhexanoyl-CoA:NAD+ oxidoreductase | NAD + (S)-Hydroxyhexanoyl-CoA <-> H+ + NADH + 3-Oxohexanoyl-CoA | cytosol | 1.1.1.35 | FZTC01000007_1_83 or FZTC01000019_1_105 or FZTC01000022_1_258 | -
rxn03250_c0: (S)-Hydroxyhexanoyl-CoA hydro-lyase | (S)-Hydroxyhexanoyl-CoA <-> H2O + (2E)-Hexenoyl-CoA | cytosol | 4.2.1.17 | FZTC01000007_1_83 or FZTC01000019_1_103 or FZTC01000019_1_104 or FZTC01000022_1_258 | -
rxn03287_c0: 3alpha,7alpha,24-trihydroxy-5beta-cholestanoyl-CoA:NAD+ oxidoreductase | NAD + 3alpha,7alpha,24-Trihydroxy-5beta-cholestanoyl-CoA <-> H+ + NADH + 3alpha,7alpha-Dihydroxy-5beta-24-oxocholestanoyl-CoA | cytosol | 1.1.1.35 | FZTC01000007_1_83 or FZTC01000019_1_105 or FZTC01000022_1_258 | -
rxn03289_c0: 3alpha,7alpha,12alpha,24-tetrahydroxy-5beta-cholestanoyl-CoA:NAD+ oxidoreductase | NAD + 3alpha,7alpha,12alpha,24-Tetrahydroxy-5beta-cholestanoyl-CoA <-> H+ + NADH + 3alpha,7alpha,12alpha-Trihydroxy-5beta-24-oxocholestanoyl-CoA | cytosol | 1.1.1.35 | FZTC01000007_1_83 or FZTC01000019_1_105 or FZTC01000022_1_258 | -
rxn15495_c0: 3alpha,7alpha,12alpha,24-tetrahydroxy-5beta-cholestanoyl-CoA:NAD+ oxidoreductase | NAD + (24R,25R)-3alpha,7alpha,12alpha,24-Tetrahydroxy-5beta-cholestan-26- oyl-CoA <-> H+ + NADH + 3alpha,7alpha,12alpha-Trihydroxy-5beta-24-oxocholestanoyl-CoA | cytosol | 1.1.1.35 | FZTC01000007_1_83 or FZTC01000019_1_105 or FZTC01000022_1_258 | -
rxn03860_c0: (3S)-3-Hydroxyacyl-CoA:NAD+ oxidoreductase | NAD + (Hydroxymethylphenyl)succinyl-CoA <-> H+ + NADH + Benzoylsuccinyl-CoA | cytosol | 1.1.1.35 | FZTC01000007_1_83 or FZTC01000019_1_105 or FZTC01000022_1_258 | -
rxn04274_c0: cis-2-Methyl-5-isopropylhexa-2,5-dienoyl-CoA hydro-lyase | H2O + cis-2-Methyl-5-isopropylhexa-2,5-dienoyl-CoA <-> 3-Hydroxy-2,6-dimethyl-5-methylene-heptanoyl-CoA | cytosol | 4.2.1.17 | FZTC01000007_1_83 or FZTC01000019_1_103 or FZTC01000019_1_104 or FZTC01000022_1_258 | -
rxn04275_c0: trans-2-Methyl-5-isopropylhexa-2,5-dienoyl-CoA hydro-lyase | H2O + trans-2-Methyl-5-isopropylhexa-2,5-dienoyl-CoA <-> 3-Hydroxy-2,6-dimethyl-5-methylene-heptanoyl-CoA | cytosol | 4.2.1.17 | FZTC01000007_1_83 or FZTC01000019_1_103 or FZTC01000019_1_104 or FZTC01000022_1_258 | -
rxn04750_c0: (S)-3-hydroxyacyl-CoA:NAD+ oxidoreductase | H+ + NADH + 3-Oxoadipyl-CoA -> NAD + (3S)-3-Hydroxyadipyl-CoA | cytosol | 1.1.1.35 | FZTC01000007_1_83 or FZTC01000019_1_105 or FZTC01000022_1_258 | -
rxn04751_c0: (3S)-3-hydroxyacyl-CoA hydro-lyase | H2O + 5-Carboxy-2-pentenoyl-CoA <-> H+ + (3S)-3-Hydroxyadipyl-CoA | cytosol | 4.2.1.17 | FZTC01000007_1_83 or FZTC01000019_1_103 or FZTC01000019_1_104 or FZTC01000022_1_258 | -
rxn06037_c0: (3S)-3-Hydroxyacyl-CoA:NAD+ oxidoreductase | NAD + (S)-3-Hydroxyacyl-CoA <-> H+ + NADH + 3-Oxoacyl-CoA | cytosol | 1.1.1.35 | FZTC01000007_1_83 or FZTC01000019_1_105 or FZTC01000022_1_258 | -
rxn06216_c0: (3S)-3-Hydroxyacyl-CoA hydro-lyase | (S)-3-Hydroxyacyl-CoA <-> H2O + trans-2-Enoyl-CoA | cytosol | 4.2.1.17 | FZTC01000007_1_83 or FZTC01000019_1_103 or FZTC01000019_1_104 or FZTC01000022_1_258 | -
rxn06347_c0: (3R)-3-Hydroxyacyl-CoA hydro-lyase | (R)-3-Hydroxyacyl-CoA <-> H2O + cis-2,3-Dehydroacyl-CoA | cytosol | 4.2.1.17 | FZTC01000007_1_83 or FZTC01000019_1_103 or FZTC01000019_1_104 or FZTC01000022_1_258 | -
rxn06777_c0: (S)-3-Hydroxytetradecanoyl-CoA:NAD+ oxidoreductase | H+ + NADH + 3-Oxotetradecanoyl-CoA -> NAD + (S)-3-Hydroxytetradecanoyl-CoA | cytosol | 1.1.1.35 | FZTC01000007_1_83 or FZTC01000019_1_105 or FZTC01000022_1_258 | -
rxn03241_c0: (S)-3-Hydroxytetradecanoyl-CoA hydro-lyase | (S)-3-Hydroxytetradecanoyl-CoA <-> H2O + (2E)-Tetradecenoyl-CoA | cytosol | 4.2.1.17 | FZTC01000007_1_83 or FZTC01000019_1_103 or FZTC01000019_1_104 or FZTC01000022_1_258 | -
rxn07679_c0: rxn07679 | 3-Hydroxy-OPC8-CoA <-> H2O + trans-2-Enoyl-OPC8-CoA | cytosol | 4.2.1.17 | FZTC01000007_1_83 or FZTC01000019_1_103 or FZTC01000019_1_104 or FZTC01000022_1_258 | -
rxn07680_c0: rxn07680 | NAD + 3-Hydroxy-OPC8-CoA <-> H+ + NADH + 3-Oxo-OPC8-CoA | cytosol | 1.1.1.35 | FZTC01000007_1_83 or FZTC01000019_1_105 or FZTC01000022_1_258 | -
rxn07683_c0: rxn07683 | 3-Hydroxy-OPC6-CoA <-> H2O + trans-2-Enoyl-OPC6-CoA | cytosol | 4.2.1.17 | FZTC01000007_1_83 or FZTC01000019_1_103 or FZTC01000019_1_104 or FZTC01000022_1_258 | -
rxn07684_c0: rxn07684 | NAD + 3-Hydroxy-OPC6-CoA <-> H+ + NADH + 3-Oxo-OPC6-CoA | cytosol | 1.1.1.35 | FZTC01000007_1_83 or FZTC01000019_1_105 or FZTC01000022_1_258 | -
rxn07687_c0: rxn07687 | 3-Hydroxy-OPC4-CoA <-> H2O + trans-2-Enoyl-OPC4-CoA | cytosol | 4.2.1.17 | FZTC01000007_1_83 or FZTC01000019_1_103 or FZTC01000019_1_104 or FZTC01000022_1_258 | -
rxn07688_c0: rxn07688 | NAD + 3-Hydroxy-OPC4-CoA <-> H+ + NADH + 3-Oxo-OPC4-CoA | cytosol | 1.1.1.35 | FZTC01000007_1_83 or FZTC01000019_1_105 or FZTC01000022_1_258 | -
rxn07882_c0: 3-hydroxy-5-methylhex-4-enoyl-CoA hydro-lyase | H2O + (2E)-5-Methylhexa-2,4-dienoyl-CoA <-> 3-Hydroxy-5-methylhex-4-enoyl-CoA | cytosol | 4.2.1.17 | FZTC01000007_1_83 or FZTC01000019_1_103 or FZTC01000019_1_104 or FZTC01000022_1_258 | -
rxn07883_c0: 3-hydroxy-5-methylhex-4-enoyl-CoA:NAD+ oxidoreductase | NAD + 3-Hydroxy-5-methylhex-4-enoyl-CoA <-> H+ + NADH + 5-Methyl-3-oxo-4-hexenoyl-CoA | cytosol | 1.1.1.35 | FZTC01000007_1_83 or FZTC01000019_1_105 or FZTC01000022_1_258 | -
rxn08413_c0: 3-hydroxyacyl-CoA dehydratase (3-hydroxyoctadecanoyl-CoA) | (S)-3-Hydroxyoctadecanoyl-CoA <-> H2O + (2E)-Octadecenoyl-CoA | cytosol | 4.2.1.17 | FZTC01000007_1_83 or FZTC01000019_1_103 or FZTC01000019_1_104 or FZTC01000022_1_258 | -
rxn08700_c0: 3-hydroxyacyl-CoA dehydrogenase (3-oxooctadecanoyl-CoA) | NAD + (S)-3-Hydroxyoctadecanoyl-CoA -> H+ + NADH + 3-Oxostearoyl-CoA | cytosol | 1.1.1.35 | FZTC01000007_1_83 or FZTC01000019_1_105 or FZTC01000022_1_258 | -
rxn11152_c0: Enoyl-CoA hydratase | H2O + H+ + Methacrylyl-CoA <-> 3-Hydroxyisobutyryl-CoA | cytosol | 4.2.1.17 | FZTC01000007_1_83 or FZTC01000019_1_103 or FZTC01000019_1_104 or FZTC01000022_1_258 | -
rxn15510_c0: 3-Hydroxy-2-methylpropanoate:NAD+ oxidoreductase | NAD + (2R)-3-hydroxy-2-methylpropanoate <-> H+ + NADH + (2S)-2-methyl-3-oxopropanoate | cytosol | 1.1.1.35 | FZTC01000007_1_83 or FZTC01000019_1_105 or FZTC01000022_1_258 | -